SRR9220216.asm1 (Gibbons-Lab/2021_microbiome_course_data): Nucleotide Metabolism
Organism: an organism or community that the file does not name
47 reactions and 18 genes.
The model file names no subsystems; reactions are grouped by the subsystem or pathway that their identifiers have in BiGG, VMH, KEGG or MetaCyc, so a group may be only a fragment of its pathway.

1. Adenylate kinase (Inorganic triphosphate), EC 2.7.4.3
   AMP + Inorganic triphosphate <-> ADP + Diphosphate  (cytosol)
   Genes: k141_258_6
   MetaNetX MNXR95451

2. Adenylate kinase (Inorganic triphosphate)
   AMP + Inorganic triphosphate <-> ADP + Diphosphate  (cytosol)
   Genes: k141_258_6

3. NCAIR synthetase and NCAIR mutase
   5-amino-1-(5-phospho-D-ribosyl)imidazole + ATP + Bicarbonate -> 5-amino-1-(5-phospho-D-ribosyl)imidazole-4-carboxylate + ADP + H+ + Phosphate  (cytosol)
   Genes: k141_121_10 and k141_121_11

4. ATP pyridoxal 5'-phosphotransferase
   ATP + Pyridoxamine -> ADP + Pyridoxamine 5'-phosphate + H+  (cytosol)
   Genes: k141_248_6

5. Carbamate kinase
   ATP + CO2 + Ammonium -> ADP + Carbamoyl phosphate + 2 H+  (cytosol)
   Genes: k141_88_65

6. Aspartate carbamoyltransferase
   L-Aspartate + Carbamoyl phosphate -> N-Carbamoyl-L-aspartate + H+ + Phosphate  (cytosol)
   Genes: k141_233_6

7. DTTP cytidine 5'-phosphotransferase
   Cytidine + DTTP <-> CMP + DTDP + H+  (cytosol)
   Genes: k141_189_24

8. CTP synthase  NH3, EC 6.3.4.2
   ATP + Ammonium + UTP -> ADP + CTP + 2 H+ + Phosphate  (cytosol)
   Genes: k141_271_96
   Rhea 16597, 16598; KEGG R00571; MetaNetX MNXR96944

9. Cytidine kinase (ATP)
   ATP + Cytidine -> ADP + CMP + H+  (cytosol)
   Genes: k141_189_24

10. Cytidine kinase (GTP)
   Cytidine + GTP -> CMP + GDP + H+  (cytosol)
   Genes: k141_189_24

11. Cytidylate kinase (dCMP,dGTP)
   Cytidine + DGTP <-> CMP + DGDP + H+  (cytosol)
   Genes: k141_189_24

12. DATP cytidine 5'-phosphotransferase
   Cytidine + DATP -> CMP + DADP + H+  (cytosol)
   Genes: k141_189_24

13. DATP uridine 5'-phosphotransferase
   DATP + Uridine -> DADP + UMP + H+  (cytosol)
   Genes: k141_189_24

14. DCTP cytidine 5'-phosphotransferase
   Cytidine + DCTP -> CMP + DCDP + H+  (cytosol)
   Genes: k141_189_24

15. DGTP uridine 5'-phosphotransferase
   DGTP + Uridine -> DGDP + UMP + H+  (cytosol)
   Genes: k141_189_24

16. Dihydoorotic acid dehydrogenase NAD
   (S)-Dihydroorotate + NAD+ -> H+ + NADH + Orotate  (cytosol)
   Genes: k141_230_180

17. Deoxyribokinase
   ATP + Deoxyribose -> 2-Deoxy-D-ribose 5-phosphate + ADP + H+  (cytosol)
   Genes: k141_73_6

18. DTTP uridine 5'-phosphotransferase
   DTTP + Uridine -> DTDP + UMP + H+  (cytosol)
   Genes: k141_189_24

19. DUTP cytidine 5'-phosphotransferase
   Cytidine + DUTP -> CMP + DUDP + H+  (cytosol)
   Genes: k141_189_24

20. DUTP diphosphatase
   DUTP + H2O -> DUMP + Diphosphate + H+  (cytosol)
   Genes: k141_241_26

21. 5'-nucleotidase (dUMP)
   DUMP + H2O -> Deoxyuridine + Phosphate  (cytosol)
   Genes: k141_9_46

22. Deoxyuridine phosphorylase
   Deoxyuridine + Phosphate <-> 2-Deoxy-D-ribose 1-phosphate + Uracil  (cytosol)
   Genes: k141_153_28 or k141_153_30

23. Purine-nucleoside phosphorylase (Deoxyadenosine)
   Deoxyadenosine + Phosphate <-> 2-Deoxy-D-ribose 1-phosphate + Adenine  (cytosol)
   Genes: k141_153_28

24. Purine-nucleoside phosphorylase (Deoxyguanosine)
   Deoxyguanosine + Phosphate <-> 2-Deoxy-D-ribose 1-phosphate + Guanine  (cytosol)
   Genes: k141_153_28

25. Purine-nucleoside phosphorylase (Deoxyinosine)
   Deoxyinosine + Phosphate <-> 2-Deoxy-D-ribose 1-phosphate + Hypoxanthine  (cytosol)
   Genes: k141_153_28

26. Purine-nucleoside phosphorylase (Inosine)
   Inosine + Phosphate <-> Hypoxanthine + Alpha-D-Ribose 1-phosphate  (cytosol)
   Genes: k141_153_28

27. Purine-nucleoside phosphorylase (Adenosine)
   Adenosine + Phosphate <-> Adenine + Alpha-D-Ribose 1-phosphate  (cytosol)
   Genes: k141_153_28

28. Purine-nucleoside phosphorylase (Xanthosine)
   Phosphate + Xanthosine <-> Alpha-D-Ribose 1-phosphate + Xanthine  (cytosol)
   Genes: k141_153_28

29. Pyrimidine-nucleoside phosphorylase (cytosine)
   Cytidine + Phosphate <-> Cytosine + Alpha-D-Ribose 1-phosphate  (cytosol)
   Genes: k141_153_30

30. DUTP uridine 5'-phosphotransferase
   DUTP + Uridine -> DUDP + UMP + H+  (cytosol)
   Genes: k141_189_24

31. Glutamyl-tRNA synthetase
   ATP + L-Glutamate + TRNA (Glu) -> AMP + L-Glutamyl-tRNA(Glu) + Diphosphate  (cytosol)
   Genes: k141_259_1

32. 5-Methylcytosine aminohydrolase, EC 3.5.4.1
   5-Methylcytosine + H2O + H+ -> Ammonium + Thymine  (cytosol)
   Genes: k141_277_40
   Rhea 30759, 30760; KEGG R01411; MetaNetX MNXR101425

33. Nucleoside triphosphate pyrophosphorylase (ditp)
   DITP(4-) + H2O -> DIMP C10H12N4O7P + Diphosphate + H+  (cytosol)
   Genes: k141_12_27

34. Nucleoside triphosphate pyrophosphorylase (xtp)
   H2O + XTP -> Diphosphate + Xanthosine 5'-phosphate + H+  (cytosol)
   Genes: k141_12_27

35. Nucleoside triphosphate pyrophosphorylase (dgtp)
   DGTP + H2O -> DGMP + Diphosphate + H+  (cytosol)
   Genes: k141_12_27

36. Nucleoside triphosphate pyrophosphorylase (gtp)
   GTP + H2O -> GMP + Diphosphate + H+  (cytosol)
   Genes: k141_12_27

37. Nucleoside triphosphate pyrophosphorylase (utp)
   H2O + UTP -> Diphosphate + UMP + H+  (cytosol)
   Genes: k141_12_27

38. Nucleoside triphosphate pyrophosphorylase (itp)
   H2O + ITP -> IMP + Diphosphate + H+  (cytosol)
   Genes: k141_12_27

39. Purine-nucleoside phosphorylase (Guanosine)
   Guanosine + Phosphate -> Guanine + Alpha-D-Ribose 1-phosphate  (cytosol)
   Genes: k141_153_28

40. Pyrimidine-nucleoside phosphorylase (uracil)
   Phosphate + Uridine -> Alpha-D-Ribose 1-phosphate + Uracil  (cytosol)
   Genes: k141_153_30

41. UTP cytidine 5'-phosphotransferase
   Cytidine + UTP -> CMP + UDP + H+  (cytosol)
   Genes: k141_189_24

42. DCTP uridine 5'-phosphotransferase
   DCTP + Uridine -> DCDP + UMP + H+  (cytosol)
   Genes: k141_189_24

43. UTP uridine 5'-phosphotransferase
   Uridine + UTP -> UDP + UMP + H+  (cytosol)
   Genes: k141_189_24

44. Uridine kinase (ATP:Uridine)
   ATP + Uridine -> ADP + UMP + H+  (cytosol)
   Genes: k141_189_24

45. Uridine kinase (GTP:Uridine)
   GTP + Uridine -> GDP + UMP + H+  (cytosol)
   Genes: k141_189_24

46. Uridine kinase (ITP:Uridine)
   ITP + Uridine -> IDP + UMP + H+  (cytosol)
   Genes: k141_189_24

47. ITP cytidine 5'-phosphotransferase
   Cytidine + ITP -> CMP + IDP + H+  (cytosol)
   Genes: k141_16_2